Butanoate metabolism in Eggerthella lenta
Subsystem of 84112.3 (emmamglass/PATHGENN), a genome-scale metabolic model of Eggerthella lenta. It holds 7 reactions and 6 genes.
The model file names no subsystems; reactions are grouped by the subsystem or pathway that their identifiers have in BiGG, VMH, KEGG or MetaCyc, so a group may be only a fragment of its pathway.
Identifiers like med:MELS_0437 are KEGG genes, often of other species, which seem to stand in for this genome's matching genes.

1. RXN-8889 (rxn25216_c), EC 2.8.3.-
   4-Hydroxybutanoate + Acetyl-CoA <-> 4-Hydroxybutyryl-CoA + Acetate  (cytosol)
   Genes: med:MELS_0437 or arf:AR1Y2_2846

2. rxn02527 (rxn02527_c), EC 1.1.1.-
   Butanal + NADH + H+ <-> n-Butanol + NAD  (cytosol)
   Genes: gtl:EP073_02575 or cia:BEN51_04660

3. ENZRXN-201-RXN (rxn19673_c), EC 1.1.1.-
   NADPH + H+ + Butanal <-> NADP + n-Butanol  (cytosol)
   Genes: gtl:EP073_02575 or cia:BEN51_04660

4. (R,R)-Butane-2,3-diol:NAD+ oxidoreductase (rxn02112_c), EC 1.1.1.4
   BDOH + NAD <-> ACTN + NADH + H+  (cytosol)
   Genes: magq:MGMAQ_3692

5. Acetoin:NAD+ oxidoreductase (rxn01685_c), EC 1.1.1.-, 1.1.1.304, 1.1.1.5
   ACTN + NAD <-> DTYL + NADH + H+  (cytosol)
   Genes: tgl:HFZ77_09805

6. (R)-Acetoin:NAD+ oxidoreductase (rxn15373_c), EC 1.1.1.303
   (-)-acetoin + NAD <-> DTYL + NADH + H+  (cytosol)
   Genes: magq:MGMAQ_3692

7. (S,S)-Butane-2,3-diol:NAD+ oxidoreductase (rxn01686_c), EC 1.1.1.76
   (S,S)-2,3-Butanediol + NAD <-> NADH + H+ + ACTN  (cytosol)
   Genes: tgl:HFZ77_09805